A KEGG organism pathway
Organism: Acidithiobacillus ferridurans (Prokaryotes > Bacteria > other Pseudomonadota > Acidithiobacillus)
Projected from a reference pathway through KEGG orthologs, so not all of it need apply to this organism.

Reaction sequence 1:
Step 1: Pyruvate => (S)-2-Acetolactate. (S)-2-Acetolactate + CO2 <=> 2 Pyruvate (R00226, EC 2.2.1.6). Catalysed by acetolactate synthase I/II/III large subunit: AFERRID_19790; acetolactate synthase I/III small subunit: AFERRID_19800.
Step 2: (S)-2-Acetolactate <=> 3-Hydroxy-3-methyl-2-oxobutanoic acid (R05071, EC 1.1.1.86). Catalysed by ketol-acid reductoisomerase: AFERRID_19810.
Step 3: 3-Hydroxy-3-methyl-2-oxobutanoic acid => (R)-2,3-Dihydroxy-3-methylbutanoate. (R)-2,3-Dihydroxy-3-methylbutanoate + NADP+ <=> 3-Hydroxy-3-methyl-2-oxobutanoic acid + NADPH + H+ (R04440, EC 1.1.1.86). Catalysed by ketol-acid reductoisomerase: AFERRID_19810.
Alternative to steps 2-3: (S)-2-Acetolactate => (R)-2,3-Dihydroxy-3-methylbutanoate. (R)-2,3-Dihydroxy-3-methylbutanoate + NADP+ <=> (S)-2-Acetolactate + NADPH + H+ (R04439, EC 1.1.1.86). Catalysed by ketol-acid reductoisomerase: AFERRID_19810.
Step 4: (R)-2,3-Dihydroxy-3-methylbutanoate => 3-Methyl-2-oxobutanoic acid. (R)-2,3-Dihydroxy-3-methylbutanoate <=> 3-Methyl-2-oxobutanoic acid + H2O (R04441, EC 4.2.1.9). Catalysed by dihydroxy-acid dehydratase: AFERRID_19010, AFERRID_24600.
Step 5: 3-Methyl-2-oxobutanoic acid <=> L-Valine. L-Valine + 2-Oxoglutarate <=> 3-Methyl-2-oxobutanoic acid + L-Glutamate (R01214, EC 2.6.1.42). Catalysed by branched-chain amino acid aminotransferase: AFERRID_17750.
Step 6: New starting compound: 2-Oxobutanoate => (S)-2-Aceto-2-hydroxybutanoate. Pyruvate + 2-Oxobutanoate <=> (S)-2-Aceto-2-hydroxybutanoate + CO2 (R08648, EC 2.2.1.6). Catalysed by acetolactate synthase I/II/III large subunit: AFERRID_19790; acetolactate synthase I/III small subunit: AFERRID_19800.
Step 7: (S)-2-Aceto-2-hydroxybutanoate <=> (R)-3-Hydroxy-3-methyl-2-oxopentanoate (R05069, EC 1.1.1.86). Catalysed by ketol-acid reductoisomerase: AFERRID_19810.
Step 8: (R)-3-Hydroxy-3-methyl-2-oxopentanoate => (R)-2,3-Dihydroxy-3-methylpentanoate. (R)-2,3-Dihydroxy-3-methylpentanoate + NADP+ <=> (R)-3-Hydroxy-3-methyl-2-oxopentanoate + NADPH + H+ (R05068, EC 1.1.1.86). Catalysed by ketol-acid reductoisomerase: AFERRID_19810.
Step 9: (R)-2,3-Dihydroxy-3-methylpentanoate => (S)-3-Methyl-2-oxopentanoic acid. (R)-2,3-Dihydroxy-3-methylpentanoate <=> (S)-3-Methyl-2-oxopentanoic acid + H2O (R05070, EC 4.2.1.9). Catalysed by dihydroxy-acid dehydratase: AFERRID_19010, AFERRID_24600.
Step 10: (S)-3-Methyl-2-oxopentanoic acid <=> L-Isoleucine. L-Isoleucine + 2-Oxoglutarate <=> (S)-3-Methyl-2-oxopentanoic acid + L-Glutamate (R02199, EC 2.6.1.42). Catalysed by branched-chain amino acid aminotransferase: AFERRID_17750.

Reaction sequence 2:
Step 1: L-Aspartate => 4-Phospho-L-aspartate. ATP + L-Aspartate <=> ADP + 4-Phospho-L-aspartate (R00480, EC 2.7.2.4). Catalysed by aspartate kinase: AFERRID_16440.
Step 2: 4-Phospho-L-aspartate => L-Aspartate 4-semialdehyde. L-Aspartate 4-semialdehyde + Orthophosphate + NADP+ <=> 4-Phospho-L-aspartate + NADPH + H+ (R02291, EC 1.2.1.11). Catalysed by aspartate-semialdehyde dehydrogenase: AFERRID_02200.
Step 3: L-Aspartate 4-semialdehyde => (2S,4S)-4-Hydroxy-2,3,4,5-tetrahydrodipicolinate. L-Aspartate 4-semialdehyde + Pyruvate <=> (2S,4S)-4-Hydroxy-2,3,4,5-tetrahydrodipicolinate + H2O (R10147, EC 4.3.3.7). Catalysed by 4-hydroxy-tetrahydrodipicolinate synthase: AFERRID_04300.
Step 4: (2S,4S)-4-Hydroxy-2,3,4,5-tetrahydrodipicolinate => 2,3,4,5-Tetrahydrodipicolinate. 2,3,4,5-Tetrahydrodipicolinate + NAD+ + H2O <=> (2S,4S)-4-Hydroxy-2,3,4,5-tetrahydrodipicolinate + NADH + H+ (R04198, EC 1.17.1.8). Catalysed by 4-hydroxy-tetrahydrodipicolinate reductase: AFERRID_06240. Alternatively: 2,3,4,5-Tetrahydrodipicolinate + NADP+ + H2O <=> (2S,4S)-4-Hydroxy-2,3,4,5-tetrahydrodipicolinate + NADPH + H+ (R04199, EC 1.17.1.8). Catalysed by 4-hydroxy-tetrahydrodipicolinate reductase: AFERRID_06240.
Step 5: 2,3,4,5-Tetrahydrodipicolinate => N-Succinyl-2-L-amino-6-oxoheptanedioate. Succinyl-CoA + 2,3,4,5-Tetrahydrodipicolinate + H2O <=> CoA + N-Succinyl-2-L-amino-6-oxoheptanedioate (R04365, EC 2.3.1.117). Catalysed by 2,3,4,5-tetrahydropyridine-2,6-dicarboxylate N-succinyltransferase: AFERRID_27890.
Step 6: N-Succinyl-2-L-amino-6-oxoheptanedioate => N-Succinyl-LL-2,6-diaminoheptanedioate. N-Succinyl-LL-2,6-diaminoheptanedioate + 2-Oxoglutarate <=> N-Succinyl-2-L-amino-6-oxoheptanedioate + L-Glutamate (R04475, EC 2.6.1.17). Catalysed by acetylornithine/N-succinyldiaminopimelate aminotransferase: AFERRID_16430; N-succinyldiaminopimelate aminotransferase: AFERRID_27900.
Step 7: N-Succinyl-LL-2,6-diaminoheptanedioate => LL-2,6-Diaminoheptanedioate. N-Succinyl-LL-2,6-diaminoheptanedioate + H2O <=> Succinate + LL-2,6-Diaminoheptanedioate (R02734, EC 3.5.1.18). Catalysed by succinyl-diaminopimelate desuccinylase: AFERRID_27880.
Step 8: LL-2,6-Diaminoheptanedioate <=> meso-2,6-Diaminoheptanedioate (R02735, EC 5.1.1.7). Catalysed by diaminopimelate epimerase: AFERRID_06950.
Step 9: meso-2,6-Diaminoheptanedioate => L-Lysine. meso-2,6-Diaminoheptanedioate <=> L-Lysine + CO2 (R00451, EC 4.1.1.20). Catalysed by diaminopimelate decarboxylase: AFERRID_15080.

Reaction sequence 3:
Step 1: 5-Phospho-alpha-D-ribose 1-diphosphate => 1-(5-Phospho-D-ribosyl)-ATP. 1-(5-Phospho-D-ribosyl)-ATP + Diphosphate <=> ATP + 5-Phospho-alpha-D-ribose 1-diphosphate (R01071, EC 2.4.2.17). Catalysed by ATP phosphoribosyltransferase: AFERRID_09880; ATP phosphoribosyltransferase regulatory subunit: AFERRID_28580.
Step 2: 1-(5-Phospho-D-ribosyl)-ATP => Phosphoribosyl-AMP. 1-(5-Phospho-D-ribosyl)-ATP + H2O <=> Phosphoribosyl-AMP + Diphosphate (R04035, EC 3.6.1.31). Catalysed by phosphoribosyl-AMP cyclohydrolase / phosphoribosyl-ATP pyrophosphohydrolase: AFERRID_09950.
Step 3: Phosphoribosyl-AMP => 5-(5-Phospho-D-ribosylaminoformimino)-1-(5-phosphoribosyl)-imidazole-4-carboxamide. Phosphoribosyl-AMP + H2O <=> 5-(5-Phospho-D-ribosylaminoformimino)-1-(5-phosphoribosyl)-imidazole-4-carboxamide (R04037, EC 3.5.4.19). Catalysed by phosphoribosyl-AMP cyclohydrolase / phosphoribosyl-ATP pyrophosphohydrolase: AFERRID_09950.
Step 4: 5-(5-Phospho-D-ribosylaminoformimino)-1-(5-phosphoribosyl)-imidazole-4-carboxamide <=> N-(5'-Phospho-D-1'-ribulosylformimino)-5-amino-1-(5''-phospho-D-ribosyl)-4-imidazolecarboxamide (R04640, EC 5.3.1.16). Catalysed by phosphoribosylformimino-5-aminoimidazole carboxamide ribotide isomerase: AFERRID_09930.
Step 5: N-(5'-Phospho-D-1'-ribulosylformimino)-5-amino-1-(5''-phospho-D-ribosyl)-4-imidazolecarboxamide => D-erythro-1-(Imidazol-4-yl)glycerol 3-phosphate. N-(5'-Phospho-D-1'-ribulosylformimino)-5-amino-1-(5''-phospho-D-ribosyl)-4-imidazolecarboxamide + L-Glutamine <=> D-erythro-1-(Imidazol-4-yl)glycerol 3-phosphate + 1-(5'-Phosphoribosyl)-5-amino-4-imidazolecarboxamide + L-Glutamate (R04558, EC 4.3.2.10). Catalysed by imidazole glycerol-phosphate synthase subunit HisF: AFERRID_09940; imidazole glycerol-phosphate synthase subunit HisH: AFERRID_09920.
Step 6: D-erythro-1-(Imidazol-4-yl)glycerol 3-phosphate => 3-(Imidazol-4-yl)-2-oxopropyl phosphate. D-erythro-1-(Imidazol-4-yl)glycerol 3-phosphate <=> 3-(Imidazol-4-yl)-2-oxopropyl phosphate + H2O (R03457, EC 4.2.1.19). Catalysed by imidazoleglycerol-phosphate dehydratase: AFERRID_09910.
Step 7: 3-(Imidazol-4-yl)-2-oxopropyl phosphate => L-Histidinol phosphate. L-Histidinol phosphate + 2-Oxoglutarate <=> 3-(Imidazol-4-yl)-2-oxopropyl phosphate + L-Glutamate (R03243, EC 2.6.1.9). Catalysed by histidinol-phosphate aminotransferase: AFERRID_09900, AFERRID_21200.
Step 8: L-Histidinol phosphate => L-Histidinol. L-Histidinol phosphate + H2O <=> L-Histidinol + Orthophosphate (R03013, EC 3.1.3.15). Catalysed by histidinol-phosphatase: AFERRID_19890.
Step 9: L-Histidinol => L-Histidinal. L-Histidinol + NAD+ <=> L-Histidinal + NADH + H+ (R03012, EC 1.1.1.23). Catalysed by histidinol dehydrogenase: AFERRID_09890.
Step 10: L-Histidinal => L-Histidine. L-Histidinal + H2O + NAD+ <=> L-Histidine + NADH + H+ (R01163, EC 1.1.1.23). Catalysed by histidinol dehydrogenase: AFERRID_09890.

Reaction sequence 4:
Step 1: Phosphoenolpyruvate + D-Erythrose 4-phosphate => 2-Dehydro-3-deoxy-D-arabino-heptonate 7-phosphate. Phosphoenolpyruvate + D-Erythrose 4-phosphate + H2O <=> 2-Dehydro-3-deoxy-D-arabino-heptonate 7-phosphate + Orthophosphate (R01826, EC 2.5.1.54). Catalysed by 3-deoxy-7-phosphoheptulonate synthase: AFERRID_06330, AFERRID_21210, AFERRID_22060.
Step 2: 2-Dehydro-3-deoxy-D-arabino-heptonate 7-phosphate => 3-Dehydroquinate. 2-Dehydro-3-deoxy-D-arabino-heptonate 7-phosphate <=> 3-Dehydroquinate + Orthophosphate (R03083, EC 4.2.3.4). Catalysed by shikimate kinase / 3-dehydroquinate synthase: AFERRID_19680.
Step 3: 3-Dehydroquinate => 3-Dehydroshikimate. 3-Dehydroquinate <=> 3-Dehydroshikimate + H2O (R03084, EC 4.2.1.10). Catalysed by 3-dehydroquinate dehydratase II: AFERRID_12110.
Step 4: 3-Dehydroshikimate => Shikimate. Shikimate + NADP+ <=> 3-Dehydroshikimate + NADPH + H+ (R02413, EC 1.1.1.25). Catalysed by shikimate dehydrogenase: AFERRID_12280.
Step 5: Shikimate => Shikimate 3-phosphate. ATP + Shikimate <=> ADP + Shikimate 3-phosphate (R02412, EC 2.7.1.71). Catalysed by shikimate kinase: AFERRID_19690; shikimate kinase / 3-dehydroquinate synthase: AFERRID_19680.
Step 6: Shikimate 3-phosphate => 5-O-(1-Carboxyvinyl)-3-phosphoshikimate. Phosphoenolpyruvate + Shikimate 3-phosphate <=> Orthophosphate + 5-O-(1-Carboxyvinyl)-3-phosphoshikimate (R03460, EC 2.5.1.19). Catalysed by 3-phosphoshikimate 1-carboxyvinyltransferase: AFERRID_21230.
Step 7: 5-O-(1-Carboxyvinyl)-3-phosphoshikimate => Chorismate. 5-O-(1-Carboxyvinyl)-3-phosphoshikimate <=> Chorismate + Orthophosphate (R01714, EC 4.2.3.5). Catalysed by chorismate synthase: AFERRID_29670.

Reaction sequence 5:
Step 1: Chorismate => Anthranilate. Chorismate + Ammonia <=> Anthranilate + Pyruvate + H2O (R00985, EC 4.1.3.27). Catalysed by anthranilate synthase component I: AFERRID_15450; anthranilate synthase component II: AFERRID_15460. Alternatively: Chorismate + L-Glutamine <=> Anthranilate + Pyruvate + L-Glutamate (R00986, EC 4.1.3.27). Catalysed by anthranilate synthase component I: AFERRID_15450; anthranilate synthase component II: AFERRID_15460.
Step 2: Anthranilate => N-(5-Phospho-D-ribosyl)anthranilate. N-(5-Phospho-D-ribosyl)anthranilate + Diphosphate <=> Anthranilate + 5-Phospho-alpha-D-ribose 1-diphosphate (R01073, EC 2.4.2.18). Catalysed by anthranilate phosphoribosyltransferase: AFERRID_15470.
Step 3: N-(5-Phospho-D-ribosyl)anthranilate <=> 1-(2-Carboxyphenylamino)-1-deoxy-D-ribulose 5-phosphate (R03509, EC 5.3.1.24). Catalysed by phosphoribosylanthranilate isomerase: AFERRID_02170.
Step 4: 1-(2-Carboxyphenylamino)-1-deoxy-D-ribulose 5-phosphate => Indoleglycerol phosphate. 1-(2-Carboxyphenylamino)-1-deoxy-D-ribulose 5-phosphate <=> Indoleglycerol phosphate + CO2 + H2O (R03508, EC 4.1.1.48). Catalysed by indole-3-glycerol phosphate synthase: AFERRID_15480.
Step 5: Indoleglycerol phosphate => L-Tryptophan. L-Serine + Indoleglycerol phosphate <=> L-Tryptophan + D-Glyceraldehyde 3-phosphate + H2O (R02722, EC 4.2.1.20). Catalysed by tryptophan synthase alpha chain: AFERRID_02150; tryptophan synthase beta chain: AFERRID_02160.

Reaction sequence 6:
Step 1: Glycerone phosphate <=> D-Glyceraldehyde 3-phosphate. D-Glyceraldehyde 3-phosphate <=> Glycerone phosphate (R01015, EC 5.3.1.1). Catalysed by triosephosphate isomerase (TIM): AFERRID_05880.
Step 2: D-Glyceraldehyde 3-phosphate <=> 3-Phospho-D-glyceroyl phosphate. D-Glyceraldehyde 3-phosphate + Orthophosphate + NAD+ <=> 3-Phospho-D-glyceroyl phosphate + NADH + H+ (R01061, EC 1.2.1.12). Catalysed by glyceraldehyde 3-phosphate dehydrogenase (phosphorylating): AFERRID_15390.
Step 3: 3-Phospho-D-glyceroyl phosphate <=> 3-Phospho-D-glycerate. ATP + 3-Phospho-D-glycerate <=> ADP + 3-Phospho-D-glyceroyl phosphate (R01512, EC 2.7.2.3). Catalysed by phosphoglycerate kinase: AFERRID_15400.
Step 4: 3-Phospho-D-glycerate <=> 2-Phospho-D-glycerate. 2-Phospho-D-glycerate <=> 3-Phospho-D-glycerate (R01518, EC 5.4.2.12). Catalysed by 2,3-bisphosphoglycerate-independent phosphoglycerate mutase: AFERRID_17550, AFERRID_27840.
Step 5: 2-Phospho-D-glycerate <=> Phosphoenolpyruvate. 2-Phospho-D-glycerate <=> Phosphoenolpyruvate + H2O (R00658, EC 4.2.1.11). Catalysed by enolase 1/2/3: AFERRID_07540, AFERRID_20840.
Step 6: Phosphoenolpyruvate => Pyruvate. ATP + Pyruvate <=> ADP + Phosphoenolpyruvate (R00200, EC 2.7.1.40). Catalysed by pyruvate kinase: AFERRID_15410, AFERRID_19840, AFERRID_27720.

Reaction sequence 7:
Step 1: L-Aspartate => 4-Phospho-L-aspartate. Reaction R00480 (AFERRID_16440), as in step 1 of reaction sequence 2.
Step 2: 4-Phospho-L-aspartate => L-Aspartate 4-semialdehyde. Reaction R02291 (AFERRID_02200), as in step 2 of reaction sequence 2.
Step 3: L-Aspartate 4-semialdehyde => L-Homoserine. L-Homoserine + NAD+ <=> L-Aspartate 4-semialdehyde + NADH + H+ (R01773, EC 1.1.1.3). Catalysed by homoserine dehydrogenase: AFERRID_17090. Alternatively: L-Homoserine + NADP+ <=> L-Aspartate 4-semialdehyde + NADPH + H+ (R01775, EC 1.1.1.3). Catalysed by homoserine dehydrogenase: AFERRID_17090.
Step 4: L-Homoserine => O-Phospho-L-homoserine. ATP + L-Homoserine <=> ADP + O-Phospho-L-homoserine (R01771, EC 2.7.1.39). Catalysed by homoserine kinase type II: AFERRID_16170.
Step 5: O-Phospho-L-homoserine => L-Threonine. O-Phospho-L-homoserine + H2O <=> L-Threonine + Orthophosphate (R01466, EC 4.2.3.1). Catalysed by threonine synthase: AFERRID_17100.

Reaction sequence 8:
Step 1: L-Glutamate => N-Acetyl-L-glutamate. Acetyl-CoA + L-Glutamate <=> CoA + N-Acetyl-L-glutamate (R00259, EC 2.3.1.1). Catalysed by glutamate N-acetyltransferase / amino-acid N-acetyltransferase: AFERRID_11840; amino-acid N-acetyltransferase: AFERRID_19040.
Step 2: N-Acetyl-L-glutamate => N-Acetyl-L-glutamate 5-phosphate. ATP + N-Acetyl-L-glutamate <=> ADP + N-Acetyl-L-glutamate 5-phosphate (R02649, EC 2.7.2.8). Catalysed by acetylglutamate kinase: AFERRID_11520.
Step 3: N-Acetyl-L-glutamate 5-phosphate => N-Acetyl-L-glutamate 5-semialdehyde. N-Acetyl-L-glutamate 5-semialdehyde + Orthophosphate + NADP+ <=> N-Acetyl-L-glutamate 5-phosphate + NADPH + H+ (R03443, EC 1.2.1.38). Catalysed by N-acetyl-gamma-glutamyl-phosphate reductase: AFERRID_10200.
Step 4: N-Acetyl-L-glutamate 5-semialdehyde => N-Acetylornithine. N-Acetylornithine + 2-Oxoglutarate <=> N-Acetyl-L-glutamate 5-semialdehyde + L-Glutamate (R02283, EC 2.6.1.11). Catalysed by acetylornithine/N-succinyldiaminopimelate aminotransferase: AFERRID_16430.
Step 5: N-Acetylornithine => L-Ornithine. N-Acetylornithine + L-Glutamate <=> L-Ornithine + N-Acetyl-L-glutamate (R02282, EC 2.3.1.35). Catalysed by glutamate N-acetyltransferase / amino-acid N-acetyltransferase: AFERRID_11840.

Reaction sequence 9 (genes listed for only part of it):
Step 1: D-Fructose 6-phosphate + D-Glyceraldehyde 3-phosphate <=> D-Erythrose 4-phosphate + D-Xylulose 5-phosphate (R01067, EC 2.2.1.1). Catalysed by transketolase: AFERRID_00620, AFERRID_15380.
Step 2: D-Erythrose 4-phosphate + D-Fructose 6-phosphate <=> Sedoheptulose 7-phosphate + D-Glyceraldehyde 3-phosphate. Sedoheptulose 7-phosphate + D-Glyceraldehyde 3-phosphate <=> D-Erythrose 4-phosphate + D-Fructose 6-phosphate (R08575, EC 2.2.1.2). Catalysed by transaldolase: AFERRID_16500.
Step 3: Sedoheptulose 7-phosphate + D-Glyceraldehyde 3-phosphate <=> D-Ribose 5-phosphate + D-Xylulose 5-phosphate (R01641, EC 2.2.1.1). Catalysed by transketolase: AFERRID_00620, AFERRID_15380.
Step 4: D-Xylulose 5-phosphate <=> D-Ribulose 5-phosphate. D-Ribulose 5-phosphate <=> D-Xylulose 5-phosphate (R01529, EC 5.1.3.1). Catalysed by ribulose-phosphate 3-epimerase: AFERRID_15430.
Step 5: D-Ribulose 5-phosphate <=> D-Ribose 5-phosphate. Reaction R01056. No gene is listed for this step.

Reaction sequence 10:
Step 1: Oxaloacetate + Acetyl-CoA => Citrate. Citrate + CoA <=> Acetyl-CoA + H2O + Oxaloacetate (R00351, EC 2.3.3.5). Catalysed by 2-methylcitrate synthase: AFERRID_10130.
Step 2: Citrate => Isocitrate. Citrate <=> cis-Aconitate + H2O (R01325, EC 4.2.1.3). Catalysed by aconitate hydratase A / 2-methylisocitrate dehydratase: AFERRID_16590. Then: Isocitrate <=> cis-Aconitate + H2O (R01900, EC 4.2.1.3). Catalysed by aconitate hydratase A / 2-methylisocitrate dehydratase: AFERRID_16590. Alternatively: Citrate <=> Isocitrate (R01324, EC 4.2.1.3). Catalysed by aconitate hydratase A / 2-methylisocitrate dehydratase: AFERRID_16590.
Step 3: Isocitrate => 2-Oxoglutarate. Isocitrate + NADP+ <=> Oxalosuccinate + NADPH + H+ (R01899, EC 1.1.1.42). Catalysed by isocitrate dehydrogenase: AFERRID_16600. Then: Oxalosuccinate <=> 2-Oxoglutarate + CO2 (R00268, EC 1.1.1.42). Catalysed by isocitrate dehydrogenase: AFERRID_16600. Alternatively: Isocitrate + NADP+ <=> 2-Oxoglutarate + CO2 + NADPH + H+ (R00267, EC 1.1.1.42). Catalysed by isocitrate dehydrogenase: AFERRID_16600.

Reaction sequence 11:
Step 1: L-Glutamate => L-Glutamyl 5-phosphate. ATP + L-Glutamate <=> ADP + L-Glutamyl 5-phosphate (R00239, EC 2.7.2.11). Catalysed by glutamate 5-kinase: AFERRID_03550, AFERRID_11230, AFERRID_27520.
Step 2: L-Glutamyl 5-phosphate => L-Glutamate 5-semialdehyde. L-Glutamate 5-semialdehyde + Orthophosphate + NADP+ <=> L-Glutamyl 5-phosphate + NADPH + H+ (R03313, EC 1.2.1.41). Catalysed by glutamate-5-semialdehyde dehydrogenase: AFERRID_16900.
Step 3: L-Glutamate 5-semialdehyde => (S)-1-Pyrroline-5-carboxylate. L-Glutamate 5-semialdehyde <=> (S)-1-Pyrroline-5-carboxylate + H2O (R03314). Non-enzymatic.
Step 4: (S)-1-Pyrroline-5-carboxylate => L-Proline. L-Proline + NADP+ <=> (S)-1-Pyrroline-5-carboxylate + NADPH + H+ (R01251, EC 1.5.1.2). Catalysed by pyrroline-5-carboxylate reductase: AFERRID_11460.

Reaction sequence 12:
Step 1: Carbamoyl phosphate + L-Ornithine => L-Citrulline. Carbamoyl phosphate + L-Ornithine <=> Orthophosphate + L-Citrulline (R01398, EC 2.1.3.3). Catalysed by ornithine carbamoyltransferase: AFERRID_16420.
Step 2: L-Citrulline + L-Aspartate => N-(L-Arginino)succinate. ATP + L-Citrulline + L-Aspartate <=> AMP + Diphosphate + N-(L-Arginino)succinate (R01954, EC 6.3.4.5). Catalysed by argininosuccinate synthase: AFERRID_16410.
Step 3: N-(L-Arginino)succinate => L-Arginine + Fumarate. N-(L-Arginino)succinate <=> Fumarate + L-Arginine (R01086, EC 4.3.2.1). Catalysed by argininosuccinate lyase: AFERRID_15100.

Reaction sequence 13 (genes listed for only part of it):
Step 1: L-Aspartate => 4-Phospho-L-aspartate. Reaction R00480 (AFERRID_16440), as in step 1 of reaction sequence 2.
Step 2: 4-Phospho-L-aspartate => L-Aspartate 4-semialdehyde. Reaction R02291 (AFERRID_02200), as in step 2 of reaction sequence 2.
Step 3: L-Aspartate 4-semialdehyde => L-Homoserine. Reaction R01773 (AFERRID_17090), as in step 3 of reaction sequence 7. Alternatively: Reaction R01775 (AFERRID_17090), as in step 3 of reaction sequence 7.
Step 4: L-Homoserine => O-Succinyl-L-homoserine. Succinyl-CoA + L-Homoserine <=> CoA + O-Succinyl-L-homoserine (R01777, EC 2.3.1.46). Catalysed by homoserine O-acetyltransferase/O-succinyltransferase: AFERRID_11060.
Step 5: O-Succinyl-L-homoserine => L-Cystathionine. Reaction R03260. No gene is listed for this step.
Step 6: From the product of step 3: L-Homoserine => O-Phospho-L-homoserine. Reaction R01771 (AFERRID_16170), as in step 4 of reaction sequence 7.
Step 7: O-Phospho-L-homoserine => L-Cystathionine. Reaction R13363. No gene is listed for this step.
Step 8: L-Cystathionine => L-Homocysteine. L-Cystathionine + H2O <=> L-Homocysteine + Ammonia + Pyruvate (R01286, EC 4.4.1.13). Catalysed by cysteine-S-conjugate beta-lyase: AFERRID_11700.
Step 9: L-Homocysteine => L-Methionine. 5-Methyltetrahydropteroyltri-L-glutamate + L-Homocysteine <=> Tetrahydropteroyltri-L-glutamate + L-Methionine (R04405, EC 2.1.1.14). Catalysed by 5-methyltetrahydropteroyltriglutamate--homocysteine methyltransferase: AFERRID_11100.

Reaction sequence 14:
Step 1: Chorismate <=> Prephenate (R01715, EC 5.4.99.5). Catalysed by chorismate mutase / prephenate dehydratase: AFERRID_21190.
Step 2: Prephenate => 3-(4-Hydroxyphenyl)pyruvate. Prephenate + NAD+ <=> 3-(4-Hydroxyphenyl)pyruvate + CO2 + NADH + H+ (R01728, EC 1.3.1.12). Catalysed by prephenate dehydrogenase: AFERRID_21220.
Step 3: 3-(4-Hydroxyphenyl)pyruvate => L-Tyrosine. L-Tyrosine + 2-Oxoglutarate <=> 3-(4-Hydroxyphenyl)pyruvate + L-Glutamate (R00734, EC 2.6.1.1, 2.6.1.9). Catalysed by aspartate aminotransferase: AFERRID_30090; histidinol-phosphate aminotransferase: AFERRID_09900, AFERRID_21200.

Reaction sequence 15 (genes listed for only part of it):
Step 1: Pyruvate => (R)-2-Methylmalate. Reaction R07399. No gene is listed for this step.
Step 2: (R)-2-Methylmalate => 2-Methylmaleate. (R)-2-Methylmalate <=> 2-Methylmaleate + H2O (R03896, EC 4.2.1.35). Catalysed by 3-isopropylmalate/(R)-2-methylmalate dehydratase large subunit: AFERRID_18570; 3-isopropylmalate/(R)-2-methylmalate dehydratase small subunit: AFERRID_18580.
Step 3: 2-Methylmaleate => D-erythro-3-Methylmalate. 2-Methylmaleate + H2O <=> D-erythro-3-Methylmalate (R03898, EC 4.2.1.35). Catalysed by 3-isopropylmalate/(R)-2-methylmalate dehydratase large subunit: AFERRID_18570; 3-isopropylmalate/(R)-2-methylmalate dehydratase small subunit: AFERRID_18580.
Step 4: D-erythro-3-Methylmalate => 2-Oxobutanoate. 2-Oxobutanoate + CO2 + NADH + H+ <=> D-erythro-3-Methylmalate + NAD+ (R00994, EC 1.1.1.85). Catalysed by 3-isopropylmalate dehydrogenase: AFERRID_02210.

Reaction sequence 16 (genes listed for only part of it):
Step 1: 3-Phospho-D-glycerate <=> 3-Phosphonooxypyruvate. 3-Phospho-D-glycerate + NAD+ <=> 3-Phosphonooxypyruvate + NADH + H+ (R01513, EC 1.1.1.95). Catalysed by D-3-phosphoglycerate dehydrogenase / 2-oxoglutarate reductase: AFERRID_21180.
Step 2: 3-Phosphonooxypyruvate <=> O-Phospho-L-serine. Reaction R04173. No gene is listed for this step.
Step 3: O-Phospho-L-serine => L-Serine. O-Phospho-L-serine + H2O <=> L-Serine + Orthophosphate (R00582, EC 3.1.3.3). Catalysed by phosphoserine phosphatase: AFERRID_10390.

Reaction sequence 17 (genes listed for only part of it):
Step 1: D-Ribulose 5-phosphate + Formaldehyde <=> D-arabino-Hex-3-ulose 6-phosphate. Reaction R05338. No gene is listed for this step.
Step 2: D-arabino-Hex-3-ulose 6-phosphate <=> D-Fructose 6-phosphate. Reaction R05339. No gene is listed for this step.
Step 3: D-Fructose 6-phosphate <=> D-Fructose 1,6-bisphosphate. ATP + D-Fructose 6-phosphate <=> ADP + D-Fructose 1,6-bisphosphate (R00756, EC 2.7.1.11). Catalysed by 6-phosphofructokinase 2: AFERRID_27760.
Step 4: D-Fructose 1,6-bisphosphate <=> D-Glyceraldehyde 3-phosphate. D-Fructose 1,6-bisphosphate <=> Glycerone phosphate + D-Glyceraldehyde 3-phosphate (R01068, EC 4.1.2.13). Catalysed by fructose-bisphosphate aldolase, class II: AFERRID_15420, AFERRID_24640; fructose-bisphosphate aldolase / 6-deoxy-5-ketofructose 1-phosphate synthase: AFERRID_27730.

Further reactions:
L-Threonine => 2-Oxobutanoate. L-Threonine <=> 2-Oxobutanoate + Ammonia (R00996, EC 4.3.1.19). Catalysed by threonine dehydratase: AFERRID_19570.
L-Methionine => S-Adenosyl-L-methionine. Orthophosphate + Diphosphate + S-Adenosyl-L-methionine <=> ATP + L-Methionine + H2O (R00177, EC 2.5.1.6). Catalysed by S-adenosylmethionine synthetase: AFERRID_17610.
Prephenate => Phenylpyruvate. Prephenate <=> Phenylpyruvate + H2O + CO2 (R01373, EC 4.2.1.51). Catalysed by chorismate mutase / prephenate dehydratase: AFERRID_21190.
Phenylpyruvate => L-Phenylalanine. L-Phenylalanine + 2-Oxoglutarate <=> Phenylpyruvate + L-Glutamate (R00694, EC 2.6.1.1, 2.6.1.9). Catalysed by aspartate aminotransferase: AFERRID_30090; histidinol-phosphate aminotransferase: AFERRID_09900, AFERRID_21200.
L-Arogenate => L-Phenylalanine. L-Arogenate <=> L-Phenylalanine + H2O + CO2 (R00691, EC 4.2.1.51). Catalysed by chorismate mutase / prephenate dehydratase: AFERRID_21190.
L-Serine => O-Acetyl-L-serine. L-Serine + Acetyl-CoA <=> O-Acetyl-L-serine + CoA (R00586, EC 2.3.1.30). Catalysed by serine O-acetyltransferase: AFERRID_19110, AFERRID_23250.
D-Ribose 5-phosphate => 5-Phospho-alpha-D-ribose 1-diphosphate. ATP + D-Ribose 5-phosphate <=> AMP + 5-Phospho-alpha-D-ribose 1-diphosphate (R01049, EC 2.7.6.1). Catalysed by ribose-phosphate pyrophosphokinase: AFERRID_07160.
3-Methyl-2-oxobutanoic acid => alpha-Isopropylmalate. alpha-Isopropylmalate + CoA <=> Acetyl-CoA + 3-Methyl-2-oxobutanoic acid + H2O (R01213, EC 2.3.3.13). Catalysed by 2-isopropylmalate synthase: AFERRID_05560, AFERRID_29820.
alpha-Isopropylmalate => (2R,3S)-3-Isopropylmalate. (2R,3S)-3-Isopropylmalate <=> alpha-Isopropylmalate (R10170, EC 4.2.1.33). Catalysed by 3-isopropylmalate/(R)-2-methylmalate dehydratase large subunit: AFERRID_18570; 3-isopropylmalate/(R)-2-methylmalate dehydratase small subunit: AFERRID_18580.
(2R,3S)-3-Isopropylmalate => 4-Methyl-2-oxopentanoate. (2R,3S)-3-Isopropylmalate + NAD+ <=> 4-Methyl-2-oxopentanoate + CO2 + NADH + H+ (R10052, EC 1.1.1.85). Catalysed by 3-isopropylmalate dehydrogenase: AFERRID_02210.
L-Aspartate <=> Oxaloacetate. L-Aspartate + 2-Oxoglutarate <=> Oxaloacetate + L-Glutamate (R00355, EC 2.6.1.1). Catalysed by aspartate aminotransferase: AFERRID_30090.
L-Glutamate => L-Glutamine. ATP + L-Glutamate + Ammonia <=> ADP + Orthophosphate + L-Glutamine (R00253, EC 6.3.1.2). Catalysed by glutamine synthetase: AFERRID_17010.
L-Glutamine => L-Glutamate. 2 L-Glutamate + NADP+ <=> L-Glutamine + 2-Oxoglutarate + NADPH + H+ (R00114, EC 1.4.1.13). Catalysed by glutamate synthase (NADPH) large chain: AFERRID_19650; glutamate synthase (NADPH) small chain: AFERRID_19640.
Glycine <=> L-Serine. 5,10-Methylenetetrahydrofolate + Glycine + H2O <=> Tetrahydrofolate + L-Serine (R00945, EC 2.1.2.1). Catalysed by glycine hydroxymethyltransferase: AFERRID_11040.
L-Serine => Pyruvate. L-Serine <=> Pyruvate + Ammonia (R00220, EC 4.3.1.19). Catalysed by threonine dehydratase: AFERRID_19570.
(S)-1-Pyrroline-5-carboxylate => L-Proline. L-Proline + NAD+ <=> (S)-1-Pyrroline-5-carboxylate + NADH + H+ (R01248, EC 1.5.1.2). Catalysed by pyrroline-5-carboxylate reductase: AFERRID_11460.
L-Histidinol => L-Histidine. L-Histidinol + 2 NAD+ + H2O <=> L-Histidine + 2 NADH + 2 H+ (R01158, EC 1.1.1.23). Catalysed by histidinol dehydrogenase: AFERRID_09890.
L-Leucine <=> 4-Methyl-2-oxopentanoate. L-Leucine + 2-Oxoglutarate <=> 4-Methyl-2-oxopentanoate + L-Glutamate (R01090, EC 2.6.1.42). Catalysed by branched-chain amino acid aminotransferase: AFERRID_17750.

Name of this pathway: Biosynthesis of amino acids - Acidithiobacillus ferridurans
KEGG pathway afj01230
Class: Pathway map

This map presents a modular architecture of the biosynthesis pathways of twenty amino acids, which may be viewed as consisting of the core part and its extensions. The core part is the KEGG module for conversion of three-carbon compounds from glyceraldehyde-3P to pyruvate, together with the pathways around serine and glycine. This KEGG module is the most conserved one in the KEGG MODULE database and is found in almost all the completely sequenced genomes. The extensions are the pathways containing the reaction modules RM001, RM033, RM032, and RM002 for biosynthesis of branched-chain amino acids (left) and basic amino acids (bottom), and the pathways for biosynthesis of histidine and aromatic amino acids (top right). It is interesting to note that the so-called essential amino acids that cannot be synthesized in human and other organisms generally appear in these extensions. Furthermore, the bottom extension of basic amino acids appears to be most divergent containing multiple pathways for lysine biosynthesis and multiple gene sets for arginine biosynthesis.

Modules complete in this genome:
Valine/isoleucine biosynthesis, pyruvate => valine / 2-oxobutanoate => isoleucine (M00019)
Shikimate pathway, phosphoenolpyruvate + erythrose-4P => chorismate (M00022)
Tryptophan biosynthesis, chorismate => tryptophan (M00023)
Histidine biosynthesis, PRPP => histidine (M00026)
Ornithine biosynthesis, glutamate => ornithine (M00028)
Citrate cycle, first carbon oxidation, oxaloacetate => 2-oxoglutarate (M00010)
Glycolysis, core module involving three-carbon compounds (M00002)
PRPP biosynthesis, ribose-5P => PRPP (M00005)
Pentose phosphate pathway, non-oxidative phase, fructose-6P => ribose-5P (M00007)
Proline biosynthesis, glutamate => proline (M00015)
Lysine biosynthesis, succinyl-DAP pathway, aspartate => lysine (M00016)
Threonine biosynthesis, aspartate => homoserine => threonine (M00018)
Isoleucine biosynthesis, threonine => 2-oxobutanoate => isoleucine (M00570)
Leucine biosynthesis, 2-oxoisovalerate => 2-oxoisocaproate (M00432)
Arginine biosynthesis, ornithine => arginine (M00844)
